Vancomycin resistance - Chlamydia pecorum E58
KEGG pathway cpm01502
Organism: Chlamydia pecorum E58 (Prokaryotes > Bacteria > Chlamydiota > Chlamydia)
The steps and any description are KEGG's general ones. This genome's genes are matched to them by orthology.
Class: Human Diseases > Drug resistance: antimicrobial

[Genes]
murC (G5S_0127): MurC/ddl bifunctional enzyme [K01921; EC 6.3.2.4]
murF (G5S_0133): UDP-N-acetylmuramoylalanyl-D-glutamyl-2,6-diaminopimelate--D-alanyl-D-alanyl ligase [K01929; EC 6.3.2.10]
mraY (G5S_0132): muramoyl-pentapeptide transferase [K01000; EC 2.7.8.13]
murG (G5S_0128): undecaprenyldiphospho-muramoylpentapeptide beta-N-acetylglucosaminyltransferase [K02563; EC 2.4.1.227]
